Novobiocin biosynthesis in Listeria monocytogenes SLCC2479
Subsystem of Path2Models BMID000000142159, a genome-scale metabolic model of Listeria monocytogenes SLCC2479. It holds 2 reactions and 3 genes.
The model assigns no subsystems; reactions are grouped by the KEGG pathway of their KEGG reaction, so a group may be only a fragment of its pathway. Arrows are two-way because the pipeline did not curate directions.

reaction | equation | compartment | EC | gene rule | PMID
MNXR32524_i: L-tyrosine:2-oxoglutarate aminotransferase | 2-oxoglutarate + L-tyrosine zwitterion ⇌ 3-(4-hydroxyphenyl)pyruvate + L-glutamate | intracellular | 2.6.1.1, 2.6.1.5, 2.6.1.57, 2.6.1.9 | LMOSLCC2479_1960 or LMOSLCC2479_1988 | -
MNXR4402_i: Prephenate:NAD+ oxidoreductase(decarboxylating) | prephenate + NAD(+) ⇌ NADH(2-) + CO(2) + 3-(4-hydroxyphenyl)pyruvate | intracellular | 1.3.1.12, 1.3.1.43, 1.3.1.52 | LMOSLCC2479_1987 | -